Butanoate metabolism in Shewanella oneidensis MR-1
Subsystem of sone (cdanielmachado/carveme), a genome-scale metabolic model of Shewanella oneidensis MR-1. It holds 3 reactions and 2 genes.
The model file names no subsystems; reactions are grouped by the subsystem or pathway that their identifiers have in BiGG, VMH, KEGG or MetaCyc, so a group may be only a fragment of its pathway.

1. Acetoin dehydrogenase (ACTD), EC 1.1.1.303
   NAD+ + R Acetoin => H+ + NADH + Diacetyl  (cytosol)
   Genes: SO2813

2. Acetoin dehydrogenase (ACTDa)
   NADP+ + R Acetoin => H+ + NADPH + Diacetyl  (cytosol)
   Genes: SO2813

3. HCO3 equilibration reaction (HCO3E), EC 4.2.1.1
   CO2 + H2O <=> H+ + Bicarbonate  (cytosol)
   Genes: SO2474 (can also be spontaneous)

Genes: SO2813, SO2474